Reactions with no subsystem in Rothia kristinae
Subsystem of 37923.24 (emmamglass/ProbioticsAndWomensHealth), a genome-scale metabolic model of Rothia kristinae. It holds 92 reactions and 98 genes.
Gene identifiers with a prefix, such as rter:IDM49_09345, appear to be sequence matches in KEGG and can belong to other species.

- 2-Dehydro-D-galactonate + NADP ⇌ NADPH + 2,5-diketo-D-gluconate + H+ in the cytosol. 2-dehydro-L-idonate:NADP+ 5-oxidoreductase (EC 1.1.1.274), encoded by rter:IDM49_09345 or mgro:FZ046_07420 or kod:HBK84_08520.
- Dihydrolipoamide + NAD ⇌ Lipoamide + NADH + H+ in the cytosol. Dihydrolipoamide Dehydrogenase (EC 1.8.1.4), encoded by aqd:D1816_25410 or cthm:CFE_2278 or kfv:AS188_09125 or drm:Dred_2832 or tpe:Tpen_1824.
- H+ + 3-Methyl-2-oxobutanoate + Lipoamide → S-(2-Methylpropionyl)-dihydrolipoamide + CO2 in the cytosol. 3-Methyl-2-Oxobutanoate:Lipoamide Oxidoreductase(Decarboxylating And Acceptor-2-Methylpropanoylating) (EC 1.2.4.4), encoded by sta:STHERM_c19760.
- 2-Oxo-3-methylvalerate + H+ + Lipoamide ⇌ S-(2-Methylbutanoyl)-dihydrolipoamide + CO2 in the cytosol. 2-oxoisovalerate dehydrogenase, putative / 3-methyl-2-oxobutanoate dehydrogenase, putative / branched-chain alpha-keto acid dehydrogenase E1 alpha subunit, putative (EC 1.2.4.4), encoded by sta:STHERM_c19760.
- Pyruvate + H+ + Lipoamide → CO2 + S-Acetyldihydrolipoamide in the cytosol. PYRUVATEDECARB-RXN (EC 1.2.4.1), encoded by krs:EQG70_07785 or kod:HBK84_01830 or krs:EQG70_04270.
- Cyanoglycoside + H2O ⇌ Cyanohydrin + D-Glucose in the cytosol. Cyanoglycoside glucohydrolase (EC 3.2.1.21), encoded by lxy:O159_27230 or salh:HMF8227_00894 or mfol:DXT68_14260.
- Adenosine 3-5-bisphosphate + H2O → Phosphate + AMP in the cytosol. 3'(2'),5'-BISPHOSPHATE-NUCLEOTIDASE-RXN (EC 3.1.3.7), encoded by dal:Dalk_2742 or kst:KSMBR1_2007 or cig:E7741_05465.
- Monocarboxylic acid amide + H2O ⇌ Carboxylic acid + NH3 in the cytosol. Monocarboxylic acid amide amidohydrolase (EC 3.5.1.4), encoded by mvq:MYVA_1393 or lagg:B0E33_10030.
- NADP + 6-O-phosphonato-alpha-D-glucopyranose ⇌ NADPH + H+ + 6-phospho-D-glucono-1-5-lactone in the cytosol. Glucose 6-Phosphate Dehydrogenase (G6P-A) (EC 1.1.1.49), encoded by kfv:AS188_02425 or krs:EQG70_10430.
- N-Acetyl-beta-D-glucosamine + ATP ⇌ 2-acetamido-2-deoxy-1-O-phosphonato-alpha-D-glucopyranose + ADP + H+ in the cytosol. ATP:N-acetyl-D-glucosamine 1-phosphotransferase (EC 2.7.1.162), encoded by mro:MROS_1678.
- O2 + 4 Cytochrome c2+ + 4 H+ ⇌ 4 Cytochrome c3+ + 2 H2O in the cytosol. Cytochrome C Oxidase (EC 1.7.2.1, 1.9.3.1), encoded by rter:IDM49_06325 or rter:IDM49_06350 or rter:IDM49_06320 or swd:Swoo_0178 or cqf:GBG65_17490.
- H2O2 + Methanol → Formaldehyde + 2 H2O in the cytosol. Methanol Hydrogen Peroxide Oxidoreductase (EC 1.11.1.21, 1.11.1.6, 1.11.1.7), encoded by hda:BB347_06100 or flh:EJ997_12020 or rsa:RSal33209_0845.
- dTDPglucose ⇌ dTDP-galactose in the cytosol. dTDPglucose 4-epimerase (EC 5.1.3.2), encoded by cai:Caci_0994 or kfv:AS188_13360 or kfv:AS188_12770 or palg:HFP57_15710 or dfi:AXF13_14675.
- 4-Carboxy-4-hydroxy-2-oxoadipate ⇌ 4-Carboxy-2-oxo-3-hexenedioate + H2O in the cytosol. 4-Carboxy-4-hydroxy-2-oxoadipate hydro-lyase (EC 4.2.1.80), encoded by ebw:BWG_0239.
- kdo2-lipid a + Undecaprenyl phosphate alpha-L-Ara4N ⇌ alpha-Kdo-(2->4)-alpha-Kdo-(2->6)-[4-P-L-Ara4N]-lipid A + (2Z,6Z,10Z,14Z,18Z,22Z,26Z,30Z,34E,38E)-3,7,11,15,19,23,27,31,35,39,43-undecamethyltetratetraconta-2,6,10,14,18,22,26,30,34,38,42-undecaen-1-yl phosphate in the cytosol. 4-amino-4-deoxy-alpha-L-arabinopyranosyl ditrans,octacis-undecaprenyl phosphate:KDO2-lipid A 4-amino-4-deoxy-alpha-L-arabinopyranosyltransferase (EC 2.4.2.43), encoded by tim:GMBLW1_42580 or atx:GCD22_01359.
- Lipid IV(A) + Undecaprenyl phosphate alpha-L-Ara4N ⇌ Lipid IIA + (2Z,6Z,10Z,14Z,18Z,22Z,26Z,30Z,34E,38E)-3,7,11,15,19,23,27,31,35,39,43-undecamethyltetratetraconta-2,6,10,14,18,22,26,30,34,38,42-undecaen-1-yl phosphate in the cytosol. Undecaprenyl Phosphate-Alpha-L-Ara4N Transferase (EC 2.4.2.43), encoded by tim:GMBLW1_42580 or atx:GCD22_01359.
- kdo2-lipid iva + Undecaprenyl phosphate alpha-L-Ara4N ⇌ 4'-alpha-L-Ara4N-alpha-KDO-(2->4)-alpha-KDO-(2->6)-lipid IVA + (2Z,6Z,10Z,14Z,18Z,22Z,26Z,30Z,34E,38E)-3,7,11,15,19,23,27,31,35,39,43-undecamethyltetratetraconta-2,6,10,14,18,22,26,30,34,38,42-undecaen-1-yl phosphate in the cytosol. Undecaprenyl Phosphate-Alpha-L-Ara4N Transferase (EC 2.4.2.43), encoded by tim:GMBLW1_42580 or atx:GCD22_01359.
- (2Z,6Z,10Z,14Z,18Z,22Z,26Z,30Z,34E,38E)-3,7,11,15,19,23,27,31,35,39,43-undecamethyltetratetraconta-2,6,10,14,18,22,26,30,34,38,42-undecaen-1-yl phosphate + UDP-glucose ⇌ alpha-D-Glucopyranosyl-diphospho-ditrans,octacis-undecaprenol + UMP in the cytosol. UDP-glucose:ditrans,octacis-undecaprenyl-phosphate glucose phosphotransferase (EC 2.7.8.31), encoded by hni:W911_04430 or psuw:WQ53_08570.
- Adenylylselenate + ATP ⇌ 3'-Phosphoadenylylselenate + ADP + H+ in the cytosol. ATP:adenylylsulfate 3'-phosphotransferase (EC 2.7.1.25), encoded by bsym:CIT39_26695 or azz:DEW08_13305 or och:CES85_5323 or gur:Gura_3828.
- tRNA with a 3' cytidine + CTP ⇌ tRNA with a 3' CC + PPi + H+ in the cytosol. CTP:tRNA cytidylyltransferase (EC 2.7.7.72), encoded by chu:CHU_2535.
- tRNA with a 3' CC + ATP ⇌ tRNA with a 3' CCA end + PPi + H+ in the cytosol. ATP:tRNA adenylyltransferase (EC 2.7.7.72), encoded by chu:CHU_2535.
- ATP + D-Fructose ⇌ ADP + H+ + D-fructose-6-phosphate in the cytosol. Fructokinase (EC 2.7.1.1, 2.7.1.4), encoded by kfv:AS188_05785.
- O2 + L-Malate → H2O2 + Oxaloacetate in the cytosol. Malate Oxidase (EC 1.1.3.3), encoded by rter:IDM49_04820.
- Citrate ⇌ Acetate + Oxaloacetate in the cytosol. Citrate Oxaloacetate-Lyase (Forming Acetate From The Pro-S Carboxymethyl Group Of Citrate) (EC 4.1.3.6), encoded by krh:KRH_03570.
- H2S2O3 + O-Acetyl-L-serine + trdrd ⇌ Acetate + H+ + Sulfite + L-Cysteine + trdox in the cytosol. O3-Acetyl-L-serine acetate-lyase (adding hydrogen sulfide) (EC 2.5.1.47, 2.5.1.49), encoded by krh:KRH_16600 or krh:KRH_14640.
- 0.5 L-Alanine + 0.25 L-Arginine + 0.5 L-Asparagine + 0.5 L-Aspartate + 0.05 L-Cysteine + 0.25 L-Glutamine + 0.5 L-Glutamate + 0.5 Glycine + 0.05 L-Histidine + 0.5 L-Isoleucine + 0.5 L-Leucine + 0.5 L-Lysine + 0.25 L-Methionine + 0.5 L-Phenylalanine + 0.25 L-Proline + 0.5 L-Serine + 0.5 L-Threonine + 0.05 L-Tryptophan + 0.25 L-Tyrosine + 0.5 L-Valine + H2O + 20 ATP → Protein biosynthesis + 20 ADP + 20 Phosphate in the cytosol. Protein biosynthesis, no gene assigned.
- 0.4 Protein biosynthesis + 0.15 RNA transcription + 0.05 DNA replication + 0.05 Lipid + 0.2 Cofactor Pool + 20 H2O + 20 ATP → Biomass + 20 ADP + 20 Phosphate in the cytosol. Biomass Reaction, no gene assigned.
- 2 S + Protein N6-(octanoyl)lysine + S-Adenosyl-L-methionine ⇌ L-Methionine + 5'-Deoxyadenosine + Protein N6-(lipoyl)lysine + H+ in the cytosol. Protein N6 Octanoyl Lysine Sulfur Sulfurtransferase, encoded by krs:EQG70_11115.
- N-Acyl-L-homoserine lactone + H2O ⇌ N-Acyl-L-homoserine + H+ in the cytosol. N-acyl-L-homoserine-lactone lactonohydrolase (EC 3.1.1.81), encoded by arz:AUT26_08450.
- H2O + 2 NAD + L-Histidinol ⇌ 2 NADH + 3 H+ + L-Histidine in the cytosol. Histidinol dehydrogenase (EC 1.1.1.23), encoded by kfv:AS188_09050.
- H2O + 1,3-Bisphospho-D-glycerate → Phosphate + H+ + 3-Phosphoglycerate in the cytosol. Acylphosphatase (EC 3.6.1.7), encoded by rter:IDM49_01840.
- 5beta-Cholestane-3alpha,7alpha,26-triol + NAD ⇌ 3alpha,7alpha-Dihydroxy-5beta-cholestan-26-al + NADH + H+ in the cytosol. rxn03282 (EC 1.1.1.1), encoded by kod:HBK84_06505 or halr:EFA46_010005 or ncl:C5F47_08205.
- H2O + NAD + 3alpha,7alpha-Dihydroxy-5beta-cholestan-26-al ⇌ 3alpha,7alpha-Dihydroxy-5beta-cholestanate + NADH + 2 H+ in the cytosol. 3alpha,7alpha-Dihydroxy-5beta-cholestan-26-al:NAD+ oxidoreductase (EC 1.2.1.3), encoded by bme:BMEII0141.
- D-GlcA-beta-(1->2)-D-Man-alpha-(1->3)-D-Glc-beta-(1->4)-D-Glc-alpha-1-diphospho-ditrans,octacis-undecaprenol + GDP-mannose ⇌ D-Man-beta-(1,4)- GlcA-beta-(1,2)-D-Man-alpha-(1,3)-D-Glc-beta-(1,4)-Glc-alpha-1-diphosphoundecaprenol + GDP in the cytosol. GDP-mannose:GlcA-beta-(1->2)-D-Man-alpha-(1->3)-D-Glc-beta-(1->4)-D-Glc-alpha-1-diphospho-ditrans,octacis-undecaprenol 4-beta-mannosyltransferase (EC 2.4.1.251), encoded by aez:C3E78_02035 or arh:AHiyo8_65360.
- cellobiose 6-phoshate + H2O ⇌ beta-D-Glucose + beta-D-Glucose 6-phosphate in the cytosol. 6-Phospho-Beta-D-Glucosyl-(1->4)-D-Glucose 6-Phosphoglucohydrolase (EC 3.2.1.86), encoded by rter:IDM49_01400.
- ATP + H2CO3 + Holo-[carboxylase] ⇌ Carboxybiotin-carboxyl-carrier protein + ADP + Phosphate + H+ in the cytosol. biotin carboxylase (EC 6.3.4.14), encoded by kfv:AS188_04520 or rmu:RMDY18_15480.
- tRNA uridine + C15812 + ATP ⇌ tRNA containing s2U + C15811 + PPi + AMP in the cytosol. [enzyme]-S-sulfanylcysteine:tRNA-uridine sulfurtransferase(ATP-hydrolysing) (EC 2.8.1.4), encoded by krs:EQG70_06655.
- H2O + 2 O2 + Choline → 2 H2O2 + H+ + BET in the cytosol. choline oxidase (EC 1.1.3.17), encoded by rter:IDM49_10670.
- NADPH + 5 H+ + Geranylgeranyl diphosphate ⇌ NADP + Phytyl diphosphate in the cytosol. Geranylgeranyl Reductase, encoded by metr:BSY238_2473.
- 2 GTP ⇌ cdiGMP + 2 PPi + 2 H+ in the cytosol. Pled (EC 2.7.7.65), encoded by din:Selin_2550 or tjr:TherJR_1765 or scl:sce1764 or kst:KSMBR1_1896 or rjg:CCGE525_08295 or mmet:MCMEM_0128 or pcay:FRD00_14370.
- N-Acetylmuramoyl-Ala + H2O ⇌ N-Acetyl-D-muramoate + L-Alanine in the cytosol. N-Acetylmuramoyl-Ala amidohydrolase (EC 3.5.1.28), encoded by bcg:BCG9842_B5603 or roc:HF520_02550 or ocb:CV093_18635.
- D-Glucuronyl-N-acetyl-1,3-beta-D-galactosaminylproteoglycan + UDP-N-acetyl-D-galactosamine ⇌ N-Acetyl-beta-D-galactosaminyl-1,4-beta-D-glucuronyl-N-acetyl-1,3- beta-D-galactosaminylproteoglycan + UDP in the cytosol. Udp-N-Acetyl-D-Galactosamine:D-Glucuronyl-N-Acetyl-1,3-Beta-D-Galactosaminylproteoglycan Beta-1,4-N-Acetylgalactosaminyltransferase (EC 2.4.1.175), encoded by aym:YM304_30210.
- H2O + NAD + UDP-glucose → NADH + 4 H+ + UDPglucuronate in the cytosol. Udp Glucose Nad 6 Oxidoreductase, encoded by atw:C0099_04385.
- N-Acetyl-beta-D-galactosaminyl-(1->4)-beta-D- glucuronosylproteoglycan + UDPglucuronate ⇌ beta-D-Glucuronosyl-(1->3)-N-acetyl-beta-D-galactosaminyl-(1->4)- beta-D-glucuronosylproteoglycan + UDP in the cytosol. Alpha-D-Glucuronate:N-Acetyl-Beta-D-Galactosaminyl-(1->4)-Beta-D-Glucuronosyl-Proteoglycan 3-Beta-Glucuronosyltransferase (EC 2.4.1.226), encoded by aym:YM304_30210.
- Base Q + tRNA guanine ⇌ tRNA queuine + Guanine in the cytosol. tRNA-guanine:queuine tRNA-ribosyltransferase (EC 2.4.2.29), encoded by raj:RA11412_0052.
- Carnitine + Acetyl-CoA ⇌ O-Acetylcarnitine + CoA in the cytosol. Carnitine O-Acetyltransferase (EC 2.3.1.7), encoded by ckp:ckrop_0605.
- Vitamin K + NADH + H+ ⇌ Reduced Vitamin K + NAD in the cytosol. NADH:(quinone-acceptor) oxidoreductase (EC 1.6.5.2), encoded by kod:HBK84_06070 or pact:CA264_10595.
- Pyruvate + 2-Hydroxyethyl-ThPP ⇌ TPP + (2S)-2-hydroxy-2-methyl-3-oxobutanoate in the cytosol. (S)-2-Acetolactate pyruvate-lyase (carboxylating) (EC 2.2.1.6), encoded by rter:IDM49_04865 or psey:GU243_06705 or cdo:CDOO_05305.
- 2-Oxobutyrate + 2-Hydroxyethyl-ThPP ⇌ TPP + 2-Aceto-2-hydroxybutanoate in the cytosol. (S)-2-Aceto-2-hydroxybutanoate pyruvate-lyase (carboxylating) (EC 2.2.1.6), encoded by rter:IDM49_04865 or psey:GU243_06705 or cdo:CDOO_05305.
- Pyruvate + 2-Hydroxyethyl-ThPP ⇌ TPP + ALCTT in the cytosol. 2-Acetolactate pyruvate-lyase (carboxylating) (EC 2.2.1.6), encoded by rter:IDM49_04865 or psey:GU243_06705 or cdo:CDOO_05305.
- 14 Farnesylfarnesylgeraniol + 37 1-4-Dihydroxy-2-naphthoate ⇌ 27 CO2 + 14 PPi + 135 H+ + 47 2dmmq7 in the cytosol. R05617_c, encoded by kfv:AS188_14555.
- Plastoquinol-9 + 2 Oxidized plastocyanin ⇌ Plastoquinone A + 2 Reduced plastocyanin + 2 H+ in the cytosol. Plastoquinol:oxidized-plastocyanin oxidoreductase (EC 1.10.9.1), encoded by bcv:Bcav_0242.
- Plastoquinol-1 + 2 Oxidized plastocyanin ⇌ Plastoquinone-1 + 2 H+ + 2 Reduced plastocyanin in the cytosol. Plastoquinol:oxidized-plastocyanin oxidoreductase (EC 1.10.9.1), encoded by bcv:Bcav_0242.
- Protein serine + Dolichyl phosphate D-mannose ⇌ O-D-Mannosylprotein + H+ + Dolichyl phosphate in the cytosol. Dolichyl-phosphate-D-mannose:protein O-D-mannosyltransferase (EC 2.4.1.109), encoded by kfv:AS188_07195.
- Citrate ⇌ Isocitrate in the cytosol. Aconitate Hydratase, Glyoxysome (EC 4.2.1.3), encoded by kii:KocCE7_07435.
- L-2-Amino-4-(hydroxymethylphosphinyl)butanoate + Acetyl-CoA ⇌ N-Acetylphinothricin + CoA + H+ in the cytosol. acetyl-CoA:phosphinothricin N-acetyltransferase (EC 2.3.1.183), encoded by ssia:A7J05_20630.
- H2O + ATP + Selenomethionine ⇌ Se-Adenosylselenomethionine + Phosphate + PPi + H+ in the cytosol. Atp:L-Selenomethione S-Adenosyltransferase (EC 2.5.1.6), encoded by rter:IDM49_06165.
- UDP-L-arabinofuranose ⇌ UDP-L-arabinose in the cytosol. Os03g0599800 protein (EC 5.4.99.30), encoded by kpl:KPaMU14_03770.
- Purine + Ribose 1-phosphate → Nebularine + Phosphate in the cytosol. Purine-Nucleoside:Phosphate Ribosyltransferase (EC 2.4.2.1), encoded by rter:IDM49_08705.
- beta-Carotene → Isorenieratene + 8 H+ in the cytosol. rxn07391, encoded by mik:FOE78_05420.
- 2-Propyn-1-al + H2O + NAD ⇌ Propynoate + NADH + 2 H+ in the cytosol. 2-Propyn-1-al:NAD+ oxidoreductase (EC 1.2.1.3), encoded by bme:BMEII0141.
- NAD + 4-(Phosphonooxy)-threonine → NADH + CO2 + 3-Amino-2-oxopropyl phosphate in the cytosol. 4-(phosphonooxy)threonine:NAD oxidoreductase (EC 1.1.1.262), encoded by rhj:HZY79_12550.
- 3 Fumarate + ProtoporphyrinogenIX ⇌ 3 Succinate + Protoporphyrin in the cytosol. protoporphyrinogen oxidase (anaerobic) (EC 1.3.3.4), no gene assigned.
- 1,2-Diacyl-sn-glycerol dihexadecanoyl + UDP-glucose ⇌ Monoglucosyl-1,2 dipalmitoylglycerol + UDP in the cytosol. palmitoyl-UDP-glucosyltransferase (monoglucosyl), no gene assigned.
- 0.005 Phosphatidylglycerophosphate ditetradecanoyl + 0.005 Diglucosyl-1,2 dipalmitoylglycerol + 0.005 Phosphatidylglycerophosphate dihexadecanoyl + 0.005 Phosphatidylglycerol dioctadecanoyl + 0.005 Diglucosyl-1,2 dimyristoylglycerol + 0.005 Monoglucosyl-1,2 dipalmitoylglycerol + 0.005 Monoglucosyl-1,2 dimyristoylglycerol → Lipid in the cytosol. Lipid composition, no gene assigned.
- UDP-glucose + Monoglucosyl-1,2 dipalmitoylglycerol ⇌ UDP + Diglucosyl-1,2 dipalmitoylglycerol in the cytosol. palmitoyl-UDP-glucosyltransferase (diglucosyl), no gene assigned.
- 1,2-Diacyl-sn-glycerol ditetradecanoyl + ATP ⇌ 1,2-ditetradecanoyl-sn-glycerol 3-phosphate + ADP in the cytosol. diacylglycerol kinase (n-C14:0) (EC 2.7.1.107), no gene assigned.
- CTP + 1,2-ditetradecanoyl-sn-glycerol 3-phosphate ⇌ CDP-1,2-ditetradecanoylglycerol + PPi + H+ in the cytosol. CDP-diacylglycerol synthetase (n-C14:0) (EC 2.7.7.41), no gene assigned.
- Glycerol-3-phosphate + CDP-1,2-ditetradecanoylglycerol ⇌ CMP + Phosphatidylglycerophosphate ditetradecanoyl in the cytosol. Phosphatidylglycerol synthase (n-C14:0) (EC 2.7.8.5), no gene assigned.
- 1-tetradecanoyl-sn-glycerol 3-phosphate + H+ + Myristoyl-ACP ⇌ 1,2-ditetradecanoyl-sn-glycerol 3-phosphate + ACP in the cytosol. 1-tetradecanoyl-sn-glycerol 3-phosphate O-acyltransferase (n-C14:0) (EC 2.3.1.51), no gene assigned.
- Palmitoyl-ACP + 2 H+ + Glycerol-3-phosphate ⇌ 1-hexadecanoyl-sn-glycerol 3-phosphate + ACP in the cytosol. glycerol-3-phosphate acyltransferase (C16:0) (EC 2.3.1.15), no gene assigned.
- Glycerol-3-phosphate + Myristoyl-ACP ⇌ 1-tetradecanoyl-sn-glycerol 3-phosphate + ACP in the cytosol. glycerol-3-phosphate acyltransferase (C14:0) (EC 2.3.1.15), no gene assigned.
- 1-hexadecanoyl-sn-glycerol 3-phosphate + H+ + Palmitoyl-ACP ⇌ 1,2-dihexadecanoyl-sn-glycerol 3-phosphate + ACP in the cytosol. 1-hexadecanoyl-sn-glycerol 3-phosphate O-acyltransferase (n-C16:0) (EC 2.3.1.51), no gene assigned.
- 1,2-dihexadecanoyl-sn-glycerol 3-phosphate + CTP ⇌ PPi + H+ + CDP-1,2-dihexadecanoylglycerol in the cytosol. CDP-diacylglycerol synthetase (n-C16:0) (EC 2.7.7.41), no gene assigned.
- CDP-1,2-dihexadecanoylglycerol + Glycerol-3-phosphate ⇌ Phosphatidylglycerophosphate dihexadecanoyl + CMP in the cytosol. Phosphatidylglycerol synthase (n-C16:0) (EC 2.7.8.5), no gene assigned.
- ATP + 1,2-Diacyl-sn-glycerol dihexadecanoyl ⇌ ADP + 1,2-dihexadecanoyl-sn-glycerol 3-phosphate in the cytosol. diacylglycerol kinase (n-C16:0) (EC 2.7.1.107), no gene assigned.
- 0.005 K+ + 0.005 BIOT + 0.005 PAN + 0.005 Pyridoxol + 0.005 Folate + 0.005 Nicotinamide + 0.005 ABEE + 0.005 Riboflavin + 0.005 Thiamin + 0.005 Co2+ + 0.005 Mn2+ + 0.005 Mg + 0.005 Na+ + 0.005 Ca2+ + 0.005 Fe2+ + 0.005 Cl- + 0.005 Acetyl-CoA + 0.0005 CoA + 0.0005 FAD + 0.005 NAD + 0.005 NADH + 0.005 NADP + 0.005 NADPH + 0.005 ATP + 0.005 ADP + 0.5 Phosphate + 0.005 PPi + 0.005 GTP + 0.005 GDP → Cofactor Pool in the cytosol. Cofactor Pool, no gene assigned.
- 0.5 CTP + 0.5 UTP + 2 ATP + 0.5 GTP + H2O → RNA transcription + 2 ADP + 2 Phosphate + PPi in the cytosol. RNA transcription, no gene assigned.
- UDP-glucose + 1,2-Diacyl-sn-glycerol ditetradecanoyl ⇌ UDP + Monoglucosyl-1,2 dimyristoylglycerol in the cytosol. myristoyl-UDP-glucosyltransferase (monoglucosyl), no gene assigned.
- Monoglucosyl-1,2 dimyristoylglycerol + UDP-glucose ⇌ Diglucosyl-1,2 dimyristoylglycerol + UDP in the cytosol. myristoyl-UDP-glucosyltransferase (diglucosyl), no gene assigned.
- H2O [extracellular] + ATP [cytosol] + 2 K+ [extracellular] + 3 Na+ [extracellular] ⇌ ADP [cytosol] + Phosphate [cytosol] + H+ [cytosol] + 2 K+ [cytosol] + 3 Na+ [cytosol]. Sodium Pump (EC 3.6.3.9, 7.2.2.l), no gene assigned.
- 8 NADH + PPi + AMP + 9 Acetyl-CoA + 9 H+ + 8 FADH2 → 8 H2O + ATP + 8 NAD + 9 CoA + 8 FAD + ocdca in the cytosol. Fatty acid oxidation (octadecanoate), no gene assigned.
- 1,2-dioctadecanoyl-sn-glycerol 3-phosphate + H2O ⇌ ocdca + 2-octadecanoyl-sn-glycerol 3-phosphate + H+ in the cytosol. Phospholipase A1 (phosphatidate, n-C18:0) (periplasm) (EC 3.1.1.32), no gene assigned.
- H2O + 2-octadecanoyl-sn-glycerol 3-phosphate ⇌ 2 H+ + Glycerol-3-phosphate + ocdca in the cytosol. Lysophospholipase L2 (2-acylglycerophosphotidate, n-C18:0) (EC 3.1.1.5), no gene assigned.
- dATP + 0.5 dCTP + TTP + 0.5 dGTP + 4 ATP + H2O → DNA replication + 4 ADP + 4 Phosphate + PPi in the cytosol. DNA replication, no gene assigned.
- 4 O2 + 2 L-Arginine + 4 H+ + 3 Reduced-flavodoxins ⇌ 4 H2O + 2 Citrulline + 2 NO + 3 Oxidized-flavodoxins in the cytosol. rxn40643_c (EC 1.14.14.47), no gene assigned.
- 40 H2O + 40 ATP + N2 + 12 Reduced-ferredoxins ⇌ 40 ADP + 40 Phosphate + 2 NH3 + 26 H+ + 3 H2 + 12 Oxidized-ferredoxins in the cytosol. rxn41598_c (EC 1.18.6.2), no gene assigned.
- Neurosporene + H2 → zeta-Carotene in the cytosol. Zeta Carotene Hydrogen Donor Oxygen Oxidoreductase, encoded by aau:AAur_0318.
- Selenite + 7 H+ + 6 Reducedferredoxin ⇌ Selenide + 3 H2O + 6 Oxidizedferredoxin in the cytosol. Hydrogen-sulfide:ferredoxin oxidoreductase (EC 1.8.7.1), encoded by mlu:Mlut_09960.
- 3 H2O + 3 NADPH + Selenide ⇌ 3 NADP + 10 H+ + Selenite in the cytosol. Hydrogen selenide:NADP+ oxidoreductase (EC 1.8.1.2), no gene assigned.
- 2 Phosphatidylglycerol dioctadecanoyl ⇌ cardiolipin tetraoctadecanoyl + Glycerol in the cytosol. cardiolipin synthase (periplasmic, n-C18:0), no gene assigned.
- cardiolipin tetraoctadecanoyl + H2O ⇌ 1,2-dioctadecanoyl-sn-glycerol 3-phosphate + Phosphatidylglycerol dioctadecanoyl in the cytosol. cardiolipin hydrolase (periplasm, n-C18:0), no gene assigned.